A KEGG organism pathway
Organism: Pseudonocardia sp. HH130630-07 (Prokaryotes > Bacteria > Actinomycetota > Pseudonocardia)
Projected from a reference pathway through KEGG orthologs, so not all of it need apply to this organism.
Only part of this genome's gene assignments is listed here.

Genes:
  AFB00_05840: exodeoxyribonuclease III [K01142; EC 3.1.11.2]
  AFB00_15635: exodeoxyribonuclease III [K01142; EC 3.1.11.2]
  AFB00_11360: endonuclease IV [K01151; EC 3.1.21.2]
  AFB00_06250: 3-methyladenine DNA glycosylase [K01246; EC 3.2.2.20]
  AFB00_04275: DNA ligase (NAD(+)) LigA [K01972; EC 6.5.1.2]
  AFB00_28590: DNA polymerase I [K02335; EC 2.7.7.7]
  AFB00_13095: adenine glycosylase [K03575; EC 3.2.2.31]
  AFB00_19905: uracil-DNA glycosylase [K03648; EC 3.2.2.27]
  AFB00_20675: DNA glycosylase [K03649; EC 3.2.2.28]
  AFB00_23815: 3-methyladenine DNA glycosylase [K03652; EC 3.2.2.21]
  AFB00_01815: DNA glycosylase [K05522; EC 3.2.2.-, 4.2.99.18]
  AFB00_03865: DNA glycosylase [K05522; EC 3.2.2.-, 4.2.99.18]
  AFB00_21375: DNA glycosylase [K05522; EC 3.2.2.-, 4.2.99.18]
  AFB00_01335: formamidopyrimidine-DNA glycosylase [K10563; EC 3.2.2.23, 4.2.99.18]
  AFB00_10800: DNA lyase [K10563; EC 3.2.2.23, 4.2.99.18]
  AFB00_20210: 5-hydroxymethyluracil DNA glycosylase [K10563; EC 3.2.2.23, 4.2.99.18]
  AFB00_11985: endonuclease III [K10773; EC 3.2.2.-, 4.2.99.18]
  AFB00_06875: uracil-DNA glycosylase [K21929; EC 3.2.2.27]

The pathway described above: Base excision repair - Pseudonocardia sp. HH130630-07
KEGG pathway phh03410
Class: Genetic Information Processing > Replication and repair

Base excision repair (BER) is the predominant DNA damage repair pathway for the processing of small base lesions, derived from oxidation and alkylation damages. BER is normally defined as DNA repair initiated by lesion-specific DNA glycosylases and completed by either of the two sub-pathways: short-patch BER where only one nucleotide is replaced and long-patch BER where 2-13 nucleotides are replaced. Each sub-pathway of BER relies on the formation of protein complexes that assemble at the site of the DNA lesion and facilitate repair in a coordinated fashion. This process of complex formation appears to provide an increase in specificity and efficiency to the BER pathway, thereby facilitating the maintenance of genome integrity by preventing the accumulation of highly toxic repair intermediates.
